Generated by homology with MetaCyc database (JunGeng/Microbiota-D3): inosine-5'-phosphate biosynthesis III
Organism: Enterococcus faecalis V583
4 reactions and 4 genes.

1. inosine monophosphate cyclohydrolase;IMP cyclohydrolase, EC 3.5.4.10
   IMP + H2O <-> 5-formamido-1-(5-phospho-D-ribosyl)-imidazole-4-carboxamide  (system)
   Genes: NP_815479.1

2. N5-carboxyaminoimidazole ribonucleotide mutase, EC 5.4.99.18
   N5-carboxyaminoimidazole ribonucleotide -> 5-amino-1-(5-phospho-D-ribosyl)imidazole-4-carboxylate  (system)
   Genes: NP_815488.1
   Evidence: PMID 8117684

3. phosphoribosylaminoimidazole-succinocarboxamide synthase;phosphoribosylamidoimidazole-succinocarboxamide synthetase, EC 6.3.2.6
   ATP + L-aspartate + 5-amino-1-(5-phospho-D-ribosyl)imidazole-4-carboxylate -> ADP + 5'-phosphoribosyl-4-(N-succinocarboxamide)-5-aminoimidazole + H+ + phosphate  (system)
   Genes: NP_815486.1

4. adenylosuccinate lyase;SAICAR lyase;5'-phosphoribosyl-4-(N-succinocarboxamide)-5-aminoimidazole lyase, EC 4.3.2.2
   5'-phosphoribosyl-4-(N-succinocarboxamide)-5-aminoimidazole <-> 5-amino-1-(5-phospho-D-ribosyl)imidazole-4-carboxamide + fumarate  (system)
   Genes: NP_816013.1

Genes: NP_815479.1, NP_815488.1, NP_816013.1, NP_815486.1